AGORA2 Streptococcus mutans SM4: Pentose phosphate pathway
Organism: Streptococcus mutans SM4
13 reactions and 15 genes.

1. ATP:Sedoheptulose 1-Phosphotransferase (HMR_9800), EC 2.7.1.3
   Sedoheptulose + ATP ⇌ Sedoheptulose 1-phosphate + ADP + H+  (cytosol)
   Genes: SMU97_RS09475

2. Phosphopentomutase (PPM), EC 5.4.2.-, 5.4.2.2, 5.4.2.7
   alpha-D-Ribose 1-phosphate ⇌ alpha-D-Ribose 5-phosphate  (cytosol)
   Genes: SMU97_RS06000 or WP_002269344.1

3. Phosphoribosylpyrophosphate Synthetase (PRPPS), EC 2.7.6.1
   ATP + alpha-D-Ribose 5-phosphate ⇌ AMP + H+ + 5-Phospho-alpha-D-ribose 1-diphosphate  (cytosol)
   Genes: SMU97_RS07365 or SMU97_RS03895

4. Ribose-5-Phosphate Isomerase (RPI), EC 5.3.1.6
   alpha-D-Ribose 5-phosphate ⇌ D-ribulose 5-phosphate(2-)  (cytosol)
   Genes: SMU97_RS05995 or WP_002263209.1

5. Ribulose 5-Phosphate 3-Epimerase (RPE), EC 5.1.3.1
   D-ribulose 5-phosphate(2-) ⇌ D-xylulose 5-phosphate(2-)  (cytosol)
   Genes: (WP_002278309.1 or SMU97_RS04050) or (SMU97_RS08945 or WP_002293736.1)

6. Transketolase (TKT1), EC 2.2.1.1
   alpha-D-Ribose 5-phosphate + D-xylulose 5-phosphate(2-) ⇌ Glyceraldehyde 3-phosphate + Sedoheptulose 7-phosphate  (cytosol)
   Genes: 857109.3.1592_42.peg

7. 2-Deoxy-D-ribose-5-phosphate acetaldehyde-lyase (DRPAr), EC 4.1.2.4
   2-deoxy-D-ribose 5-phosphate(2-) ⇌ Acetaldehyde + Glyceraldehyde 3-phosphate  (cytosol)
   Genes: SMU97_RS09490

8. Transketolase (TKT2), EC 2.2.1.1
   D-Erythrose 4-phosphate + D-xylulose 5-phosphate(2-) ⇌ D-Fructose 6-phosphate + Glyceraldehyde 3-phosphate  (cytosol)
   Genes: 857109.3.1592_42.peg

9. ATPSedoheptulose 7-phosphate 1-phosphotransferase (PFK_3), EC 2.7.1.11
   ATP + Sedoheptulose 7-phosphate → ADP + H+ + Sedoheptulose 1,7-bisphosphate  (cytosol)
   Genes: SMU97_RS09185

10. Sedoheptulose 1,7-bisphosphate D-glyceraldehyde-3-phosphate-lyase (FBA3), EC 4.1.2.13
   Sedoheptulose 1,7-bisphosphate ⇌ Dihydroxyacetone phosphate + D-Erythrose 4-phosphate  (cytosol)
   Genes: SMU97_RS05450

11. Xylitol Dehydrogenase (D-Xyulose-Forming) (XYLTD_Dr), EC 1.1.1.9
   NAD+ + xylitol ⇌ H+ + NADH + D-xylulose  (cytosol)

12. Xylulokinase (XYLK), EC 2.7.1.17
   ATP + D-xylulose → ADP + H+ + D-xylulose 5-phosphate(2-)  (cytosol)

13. 2-Deoxy-D-Ribose 1-Phosphate 1, 5-Phosphomutase Ec:5.4.2.7 (r0570)
   2-Deoxy-D-ribose 1-phosphate ⇌ 2-deoxy-D-ribose 5-phosphate(2-)  (cytosol)
   Genes: SMU97_RS06000 or WP_002269344.1